Path2Models BMID000000142820: Glucosinolate biosynthesis
Organism: Thalassolituus oleivorans MIL-1
3 reactions and 2 genes.
The model assigns no subsystems; reactions are grouped by the KEGG pathway of their KEGG reaction, so a group may be only a fragment of its pathway. Arrows are two-way because the pipeline did not curate directions.

1. L-Valine:2-oxoglutarate aminotransferase, EC 2.6.1.42, 2.6.1.6
   3-methyl-2-oxobutanoate + L-glutamate <=> L-valine zwitterion + 2-oxoglutarate  (intracellular)
   Genes: TOL_RS01440 [TOL_0297] or TOL_RS09410 [TOL_1951]

2. L-Isoleucine:2-oxoglutarate aminotransferase, EC 2.6.1.42, 2.6.1.67
   2-oxoglutarate + L-isoleucine zwitterion <=> (S)-3-methyl-2-oxovalerate + L-glutamate  (intracellular)
   Genes: TOL_RS01440 [TOL_0297]

3. L-Leucine:2-oxoglutarate aminotransferase, EC 2.6.1.42, 2.6.1.6, 2.6.1.67
   4-methyl-2-oxopentanoate + L-glutamate <=> L-leucine zwitterion + 2-oxoglutarate  (intracellular)
   Genes: TOL_RS01440 [TOL_0297]

Genes: TOL_RS01440, TOL_RS09410